reference_database_500 (csiro/PLUM): Oxidative Phosphorylation
Organism: Pseudomonas aeruginosa PAO1
4 reactions and 13 genes.
The model file names no subsystems; reactions are grouped by the subsystem or pathway that their identifiers have in BiGG, VMH, KEGG or MetaCyc, so a group may be only a fragment of its pathway.

reaction | equation | compartment | EC | gene rule | PMID
cytochrome oxidase bo3 (ubiquinol-8: 2.5 protons) | 2.5 H+ [cytosol] + 0.5 O2 [cytosol] + Ubiquinol-8 [cytosol] => H2O [cytosol] + 2.5 H+ [extracellular space] + Ubiquinone-8 [cytosol] | several | - | cyoA [PA1317] and cyoB [PA1318] and cyoC [PA1319] and cyoD [PA1320] and cyoE [PA1321] | -
formate dehydrogenase (quinone-8: 2 protons) | Formate [cytosol] + 3 H+ [cytosol] + Ubiquinone-8 [cytosol] => CO2 [cytosol] + 2 H+ [extracellular space] + Ubiquinol-8 [cytosol] | several | 1.2.2.1 | fdnI [PA4810] and fdnH [PA4811] and fdnG [PA4812] | -
Nitrate reductase (Ubiquinol-8) | 2 H+ [cytosol] + Nitrate [cytosol] + Ubiquinol-8 [cytosol] => Nitrite [cytosol] + H2O [cytosol] + 2 H+ [extracellular space] + Ubiquinone-8 [cytosol] | several | - | napA [PA1174] or (narG [PA3875] and narH [PA3874] and narI [PA3872] and narJ [PA3873]) | -
Cytochrome oxidase bo3 (ubiquinol-8: 4 protons) (periplasm) | Ubiquinol-8 [cytosol] + 4 H+ [cytosol] + 0.5 O2 [cytosol] => 4 H+ [compartment p] + Ubiquinone-8 [cytosol] + H2O [cytosol] | several | - | - | -